L_lactis_NZ9000 (DriesClose/Validation-PaRMMoSaHN): glycine betaine degradation I
Organism: an organism or community that the file does not name
5 reactions and 3 genes.

- L-Serine => Pyruvate + NH3 in the cytosol. L-serine ammonia-lyase (EC 4.3.1.19, 4.2.1.16), encoded by KDHFCO_09000 and KDHFCO_09005.
- L-Serine <=> H2O + Dehydroalanine in the cytosol. L-Serine hydro-lyase (deaminating) (EC 4.3.1.17, 4.2.1.13), encoded by KDHFCO_09000 and KDHFCO_09005.
- H2O + Dehydroalanine => Pyruvate + NH3 in the cytosol. 2-Aminoacrylate aminohydrolase (EC 4.3.1.17, 4.2.1.13), encoded by KDHFCO_09000 and KDHFCO_09005.
- H2O + Glycine + 5-10-Methylenetetrahydrofolate <=> L-Serine + Tetrahydrofolate in the cytosol. 5,10-Methylenetetrahydrofolate:glycine hydroxymethyltransferase (EC 2.1.2.1), encoded by KDHFCO_02995.
- L-Serine + H4MPT => H2O + Glycine + 5,10-Methylenetetrahydromethanopterin in the cytosol. 5,10-methylenetetrahydromethanopterin:glycine hydroxymethyltransferase (EC 2.1.2.1), encoded by KDHFCO_02995. Closed in the default model.